YL44 (AGStecher/OMM12-Resource): PWY66-429
Organism: Akkermansia muciniphila
9 reactions and 4 genes.

reaction | equation | compartment | EC | gene rule | PMID
rxn05343_c0: Octanoyl-[acyl-carrier protein]:malonyl-[acyl-carrier-protein] C-acyltransferase (decarboxylating) | H+ + Octanoyl-ACP + Malonyl-acyl-carrierprotein- → CO2 + 3-oxodecanoyl-acp + ACP | cytosol | 2.3.1.179, 2.3.1.41 | QQR33138_1 or QQR33465_1 or QQR34370_1 | -
rxn05349_c0: acetyl-CoA:[acyl-carrier-protein] S-acetyltransferase | Acetyl-CoA + ACP ⇌ CoA + Acetyl-ACP | cytosol | 2.3.1.180 | QQR33138_1 or QQR34370_1 | -
rxn05347_c0: Acyl-[acyl-carrier-protein]:malonyl-[acyl-carrier-protein] C-acyltransferase (decarboxylating) | H+ + Malonyl-acyl-carrierprotein- + Acetyl-ACP → CO2 + Acetoacetyl-ACP + ACP | cytosol | 2.3.1.179, 2.3.1.41 | QQR33138_1 or QQR33465_1 or QQR34370_1 | -
rxn05465_c0: Malonyl-CoA:[acyl-carrier-protein] S-malonyltransferase | Malonyl-CoA + ACP → CoA + Malonyl-acyl-carrierprotein- | cytosol | 2.3.1.86 | QQR33138_1 or QQR33593_1 or QQR34370_1 | -
rxn05344_c0: Tetradecanoyl-[acyl-carrier protein]:malonyl-[acyl-carrier-protein] C-acyltransferase (decarboxylating) | H+ + Myristoyl-ACP + Malonyl-acyl-carrierprotein- → CO2 + 3-oxohexadecanoyl-acp + ACP | cytosol | 2.3.1.179, 2.3.1.41 | QQR33138_1 or QQR33465_1 or QQR34370_1 | -
rxn05345_c0: dodecanoyl-[acyl-carrier-protein]:malonyl-[acyl-carrier-protein] C-acyltransferase (decarboxylating) | H+ + Dodecanoyl-ACP + Malonyl-acyl-carrierprotein- → CO2 + 3-oxotetradecanoyl-acp + ACP | cytosol | 2.3.1.179, 2.3.1.41 | QQR33138_1 or QQR33465_1 or QQR34370_1 | -
rxn05346_c0: butyryl-[acyl-carrier protein]:malonyl-[acyl-carrier-protein] C-acyltransferase (decarboxylating) | H+ + Butyryl-ACP + Malonyl-acyl-carrierprotein- → CO2 + 3-Oxohexanoyl-[acp] + ACP | cytosol | 2.3.1.179, 2.3.1.41 | QQR33138_1 or QQR33465_1 or QQR34370_1 | -
rxn05348_c0: Decanoyl-[acyl-carrier protein]:malonyl-[acyl-carrier-protein] C-acyltransferase (decarboxylating) | H+ + Decanoyl-ACP + Malonyl-acyl-carrierprotein- → CO2 + 3-oxododecanoyl-acp + ACP | cytosol | 2.3.1.179, 2.3.1.41 | QQR33138_1 or QQR33465_1 or QQR34370_1 | -
rxn05350_c0: hexanoyl-[acyl-carrier protein]:malonyl-[acyl-carrier-protein] C-acyltransferase (decarboxylating) | H+ + Hexanoyl-ACP + Malonyl-acyl-carrierprotein- → CO2 + 3-oxooctanoyl-acp + ACP | cytosol | 2.3.1.179, 2.3.1.41 | QQR33138_1 or QQR33465_1 or QQR34370_1 | -